400673.7 (emmamglass/PATHGENN): Folate biosynthesis
Organism: Legionella pneumophila str. Corby
16 reactions and 13 genes.
The model file names no subsystems; reactions are grouped by the subsystem or pathway that their identifiers have in BiGG, VMH, KEGG or MetaCyc, so a group may be only a fragment of its pathway.
Gene identifiers with a prefix, such as lpc:LPC_0979, appear to be sequence matches in KEGG and can belong to other species.

- L-Glutamine + Chorismate <-> ADC + L-Glutamate in the cytosol. Aminodeoxychorismate Synthase (EC 2.6.1.85), encoded by lpc:LPC_0979.
- ATP + L-Glutamate + Dihydropteroate -> ADP + Phosphate + H+ + Dihydrofolate in the cytosol. 7,8-dihydrofolate synthetase (EC 6.3.2.12, 6.3.2.17), encoded by lpc:LPC_0758.
- ADC -> ABEE + Pyruvate + H+ in the cytosol. Aminodeoxychorismate Lyase (EC 4.1.3.38), encoded by lpc:LPC_2707.
- 2-Amino-4-hydroxy-6-hydroxymethyl-7-8-dihydropteridinediphosphate + ABEE -> Dihydropteroate + PPi in the cytosol. (2-amino-4-hydroxy-7,8-dihydropteridin-6-yl)methyl-diphosphate:4-aminobenzoate 2-amino-4-hydroxydihydropteridine-6-methenyltransferase (EC 2.5.1.15), encoded by lpc:LPC_3081.
- ABEE + 6-hydroxymethyl dihydropterin <-> H2O + Dihydropteroate in the cytosol. 2-Amino-4-hydroxy-6-hydroxymethyl-7,8-dihydropteridine:4- (EC 2.5.1.15), encoded by lpc:LPC_3081.
- 2-amino-4-oxo-4,7-dihydro-3H-pyrrolo[2,3-d]pyrimidine-5-carboxylate + ATP + NH3 -> 7-Cyano-7-deazaguanine + H2O + ADP + Phosphate + H+ in the cytosol. 7-carboxy-7-carbaguanine:ammonia ligase (ADP-forming) (EC 6.3.4.20), encoded by lpc:LPC_3172.
- H2O + GTP -> Formamidopyrimidine nucleoside triphosphate + H+ in the cytosol. Gtp 8,9-Hydrolase (EC 3.5.4.16), encoded by lpo:LPO_3057 or euu:ADJ67_04210.
- H2O + Formamidopyrimidine nucleoside triphosphate <-> 2,5-Diaminopyrimidine nucleoside triphosphate + Formate + H+ in the cytosol. Formamidopyrimidine Nucleoside Triphosphate Amidohydrolase (EC 3.5.4.16), encoded by lpo:LPO_3057 or euu:ADJ67_04210.
- 2,5-Diaminopyrimidine nucleoside triphosphate <-> 2,5-Diamino-6-(5'-triphosphoryl-3',4'-trihydroxy-2'-oxopentyl)- amino-4-oxopyrimidine in the cytosol. 2,5-Diaminopyrimidine Nucleoside Triphosphate Mutase (EC 3.5.4.16), encoded by lpo:LPO_3057 or euu:ADJ67_04210.
- 2,5-Diamino-6-(5'-triphosphoryl-3',4'-trihydroxy-2'-oxopentyl)- amino-4-oxopyrimidine -> H2O + 7,8-Dihydroneopterin 3'-triphosphate in the cytosol. 2-Amino-4-Hydroxy-6-(Erythro-1,2,3-Trihydroxypropyl) Dihydropteridine Triphosphate Hydrolase (EC 3.5.4.16), encoded by lpo:LPO_3057 or euu:ADJ67_04210.
- 7,8-Dihydroneopterin 3'-triphosphate + H2O -> Dihydroneopterin phosphate + PPi + H+ in the cytosol. Dihydroneopterin triphosphate pyrophosphatase (EC 3.6.1.-, 3.6.1.67), encoded by cif:AL515_14090.
- 3 H2O + 7,8-Dihydroneopterin 3'-triphosphate -> 3 Phosphate + 2 H+ + Dihydroneopterin in the cytosol. 2-Amino-4-Hydroxy-6-(Erythro-1,2,3-Trihydroxypropyl) Dihydropteridine Triphosphate Phosphohydrolase (Alkaline Optimum) (EC 3.1.3.1), encoded by lpf:lpl2511 or llm:llmg_1854.
- Dihydroneopterin <-> Glycolaldehyde + 6-hydroxymethyl dihydropterin in the cytosol. Dihydroneopterin Aldolase (EC 4.1.2.25), encoded by lph:LPV_2333.
- ATP + 6-hydroxymethyl dihydropterin <-> AMP + 2 H+ + 2-Amino-4-hydroxy-6-hydroxymethyl-7-8-dihydropteridinediphosphate in the cytosol. 2-amino-4-hydroxy-6-hydroxymethyldihydropteridine diphosphokinase (EC 2.7.6.3), encoded by lpc:LPC_0960.
- 7,8-Dihydroneopterin 3'-triphosphate <-> 6-Pyruvoyltetrahydropterin + Triphosphate in the cytosol. 2-Amino-4-Hydroxy-6-(Erythro-1,2,3-Trihydroxypropyl) Dihydropteridine Triphosphate Lyase (EC 4.2.3.12), encoded by lpc:LPC_3150.
- H2O + 7,8-Dihydroneopterin 3'-triphosphate <-> 2-amino-4-oxo-3,4,5,6,7,8-hexahydropteridine-6-carboxylate + H+ + Acetaldehyde + Triphosphate in the cytosol. 7,8-Dihydroneopterin 3'-Triphosphate Acetaldehyde-Lyase (6-Carboxy-5,6,7,8-Tetrahydropterin And Triphosphate-Forming) (EC 4.1.2.50), encoded by lpc:LPC_3150.

Genes: cif:AL515_14090, lpc:LPC_0979, lph:LPV_2333, lpc:LPC_2707, lpc:LPC_3172, lpf:lpl2511, llm:llmg_1854, lpo:LPO_3057, euu:ADJ67_04210, lpc:LPC_3081, lpc:LPC_0758, lpc:LPC_0960, lpc:LPC_3150